One subsystem of AGORA 1.03 Tannerella forsythia ATCC 43037, a genome-scale metabolic model of Tannerella forsythia ATCC 43037: 9 reactions and 6 genes.

reaction | equation | compartment | EC | gene rule | PMID
adenosine hydrolase | Adenosine + H2O => Adenine + D-ribose | cytosol | 3.2.2.1, 3.2.2.7, 3.2.2.8 | g.26084.CDS.1026 | -
Purine-Nucleoside Phosphorylase (Deoxyadenosine) | 2-deoxyadenosine + phosphate <=> 2-Deoxy-D-ribose 1-phosphate + Adenine | cytosol | 2.4.2.1 | g.26084.CDS.1211 or g.26084.CDS.868 | -
Purine-Nucleoside Phosphorylase (Deoxyguanosine) | Deoxyguanosine + phosphate <=> 2-Deoxy-D-ribose 1-phosphate + Guanine | cytosol | 2.4.2.1, 2.4.2.4 | g.26084.CDS.1211 or g.26084.CDS.868 | -
Purine-Nucleoside Phosphorylase (Deoxyinosine) | Deoxyinosine + phosphate <=> 2-Deoxy-D-ribose 1-phosphate + Hypoxanthine | cytosol | 2.4.2.1, 2.4.2.4 | g.26084.CDS.1211 or g.26084.CDS.868 | -
Purine-Nucleoside Phosphorylase (Inosine) | Inosine + phosphate <=> Hypoxanthine + alpha-D-Ribose 1-phosphate | cytosol | 2.4.2.1, 2.4.2.15 | g.26084.CDS.1211 or g.26084.CDS.868 | -
Purine-Nucleoside Phosphorylase (Guanosine) | Guanosine + phosphate <=> Guanine + alpha-D-Ribose 1-phosphate | cytosol | 2.4.2.1, 2.4.2.15 | g.26084.CDS.1211 or g.26084.CDS.868 | -
5-Nucleotidase (IMP) | H2O + IMP => Inosine + phosphate | cytosol | 3.1.3.5, 3.1.3.99 | g.26084.CDS.1986 | -
Ureidoglycine aminohydrolase | H2O + Ureidoglycine <=> Ammonium + (-)-Ureidoglycolate | cytosol | - | g.26084.CDS.2009 | -
Xanthine phosphoribosyltransferase, reversible | Diphosphate + Xanthosine 5-phosphate <=> 5-Phospho-alpha-D-ribose 1-diphosphate + Xanthine | cytosol | - | g.26084.CDS.1603 | -

Subsystem: Purine catabolism